One subsystem of KBase model GCF_000648515.1, a genome-scale metabolic model of Citrobacter freundii CFNIH1: 15 reactions and 27 genes.
The model file names no subsystems; reactions are grouped by the subsystem or pathway that their identifiers have in BiGG, VMH, KEGG or MetaCyc, so a group may be only a fragment of its pathway.

1. (R)-Glycerate:NAD+ oxidoreductase, EC 1.1.1.60
   NAD + Glycerate <=> NADH + H+ + Tartronate semialdehyde  (cytosol)
   Genes: CFNIH1_RS02805 and CFNIH1_RS12515

2. hydroxypyruvate aldose-ketose-isomerase, EC 5.3.1.22
   Hydroxypyruvate <=> Tartronate semialdehyde  (cytosol)
   Genes: CFNIH1_RS12510

3. (R)-Glycerate:NADP+ oxidoreductase, EC 1.1.1.60
   NADP + Glycerate <=> NADPH + H+ + Tartronate semialdehyde  (cytosol)
   Genes: CFNIH1_RS02805 and CFNIH1_RS12515

4. isocitrate glyoxylate-lyase (succinate-forming), EC 4.1.3.1
   Isocitrate <=> Succinate + Glyoxalate  (cytosol)
   Genes: CFNIH1_RS07575

5. aldehyde dehydrogenase (glyoxylate, NAD)
   H2O + NAD + Glyoxalate <=> NADH + 2 H+ + Oxalate  (cytosol)
   Genes: CFNIH1_RS25320

6. glyoxylate carboxy-lyase (dimerizing; tartronate-semialdehyde-forming), EC 4.1.1.47
   2 Glyoxalate + H+ => CO2 + Tartronate semialdehyde  (cytosol)
   Genes: CFNIH1_RS12505

7. 4-hydroxy-2-oxoglutarate glyoxylate-lyase (pyruvate-forming), EC 4.1.3.16, 4.1.3.42
   4-Hydroxy-2-oxoglutarate <=> Pyruvate + Glyoxalate  (cytosol)
   Genes: CFNIH1_RS08740 and CFNIH1_RS06245 and CFNIH1_RS20095

8. (R,R)-tartrate hydro-lyase (oxaloacetate-forming), EC 4.2.1.32
   Tartrate => H2O + Oxaloacetate  (cytosol)
   Genes: CFNIH1_RS02475 or CFNIH1_RS02470

9. glycolaldehyde:NAD+ oxidoreductase, EC 1.2.1.21
   H2O + NAD + Glycolaldehyde => NADH + 2 H+ + Glycolate  (cytosol)
   Genes: CFNIH1_RS18095

10. hydrogen-peroxide:hydrogen-peroxide oxidoreductase, EC 1.11.1.21, 1.11.1.6
   2 H2O2 => 2 H2O + O2  (cytosol)
   Genes: CFNIH1_RS07255 and CFNIH1_RS16325

11. tartrate dehydrogenase, EC 1.1.1.93
   NAD + Tartrate <=> NADH + H+ + Oxaloglycolate  (cytosol)
   Genes: CFNIH1_RS19525

12. meso-Tartaric acid:NAD+ oxidoreductase, EC 1.1.1.93
   NAD + meso-Tartrate <=> NADH + H+ + Oxaloglycolate  (cytosol)
   Genes: CFNIH1_RS19525

13. 10-Formyltetrahydrofolate amidohydrolase, EC 3.5.1.10
   H2O + 10-Formyltetrahydrofolate => Formate + H+ + Tetrahydrofolate  (cytosol)
   Genes: CFNIH1_RS19110

14. Formate:NAD+ oxidoreductase, EC 1.17.1.9, 1.2.1.2
   NAD + Formate => NADH + CO2  (cytosol)
   Genes: CFNIH1_RS17670 or (CFNIH1_RS17680 and CFNIH1_RS17685) or CFNIH1_RS17675 or CFNIH1_RS02180 or (CFNIH1_RS06935 and CFNIH1_RS06940) or CFNIH1_RS06925 or CFNIH1_RS06930 or CFNIH1_RS06945

15. 2-Phosphoglycolate phosphohydrolase, EC 3.1.3.18
   H2O + 2-Phosphoglycolate => Phosphate + Glycolate  (cytosol)
   Genes: CFNIH1_RS04535

Genes: CFNIH1_RS02805, CFNIH1_RS12515, CFNIH1_RS07575, CFNIH1_RS02475, CFNIH1_RS02470, CFNIH1_RS12510, CFNIH1_RS18095, CFNIH1_RS25320, CFNIH1_RS07255, CFNIH1_RS16325, CFNIH1_RS12505, CFNIH1_RS19525, CFNIH1_RS08740, CFNIH1_RS06245, CFNIH1_RS20095, CFNIH1_RS19110, CFNIH1_RS17670, CFNIH1_RS17680, CFNIH1_RS17685, CFNIH1_RS17675, CFNIH1_RS02180, CFNIH1_RS06935, CFNIH1_RS06940, CFNIH1_RS06925, CFNIH1_RS06930, CFNIH1_RS06945, CFNIH1_RS04535

Subsystem: Glyoxylate and dicarboxylate metabolism